One subsystem of Diaphorobacter-nitroreducens (paromita98/RECONSTRUCTION-OF-GENOME-SCALE-METABOLIC-MODEL), a genome-scale metabolic model of Diaphorobacter nitroreducens: 12 reactions and 5 genes.

1. ATP:D-glucose 6-phosphotransferase, EC 2.7.1.1, 2.7.1.2
   D-Glucose + ATP -> H+ + ADP + D-glucose-6-phosphate  (cytosol)

2. D-glucose-6-phosphate aldose-ketose-isomerase, EC 5.3.1.9
   D-glucose-6-phosphate <-> D-fructose-6-phosphate  (cytosol)
   Genes: NZ_CP016278_1_2470790_2469285

3. L-glutamine:D-fructose-6-phosphate isomerase (deaminating), EC 2.6.1.16, 5.3.1.19
   L-Glutamine + D-fructose-6-phosphate <-> L-Glutamate + D-Glucosamine phosphate  (cytosol)
   Genes: NZ_CP016278_1_2592573_2590666

4. L-glutamine:D-fructose-6-phosphate isomerase (deaminating), EC 2.6.1.16, 5.3.1.19
   L-Glutamine + 6-O-phosphonato-beta-D-fructofuranose <-> L-Glutamate + D-Glucosamine phosphate  (cytosol)
   Genes: NZ_CP016278_1_2592573_2590666

5. Acetyl-CoA:D-glucosamine-6-phosphate N-acetyltransferase, EC 2.3.1.4
   Acetyl-CoA + D-Glucosamine phosphate -> H+ + CoA + N-Acetyl-D-glucosamine 6-phosphate  (cytosol)
   Genes: NZ_CP016278_1_1258626_1257148 or NZ_CP016278_1_815231_816715

6. N-Acetyl-D-glucosamine 1-phosphate 1,6-phosphomutase, EC 5.4.2.3, 2.7.5.2
   N-Acetyl-D-glucosamine 6-phosphate <-> N-Acetyl-D-glucosamine1-phosphate  (cytosol)

7. UTP:N-acetyl-alpha-D-glucosamine-1-phosphate uridylyltransferase, EC 2.7.7.23
   UTP + N-Acetyl-D-glucosamine1-phosphate <-> PPi + UDP-N-acetylglucosamine  (cytosol)
   Genes: NZ_CP016278_1_2596897_2595482

8. beta-D-Glucose 6-phosphate ketol-isomerase, EC 5.3.1.9
   beta-D-Glucose 6-phosphate <-> D-fructose-6-phosphate  (cytosol)
   Genes: NZ_CP016278_1_2470790_2469285

9. alpha-D-Glucose 6-phosphate ketol-isomerase, EC 5.3.1.9
   D-glucose-6-phosphate <-> beta-D-Glucose 6-phosphate  (cytosol)
   Genes: NZ_CP016278_1_2470790_2469285

10. ATP:beta-D-glucose 6-phosphotransferase, EC 2.7.1.1, 2.7.1.2
   ATP + beta-D-Glucose -> H+ + ADP + beta-D-Glucose 6-phosphate  (cytosol)

11. ATP:alpha-D-glucose 6-phosphotransferase, EC 2.7.1.1, 2.7.1.2
   ATP + ALPHA-D-GLUCOSE -> H+ + ADP + 6-O-phosphonato-alpha-D-glucopyranose  (cytosol)

12. alpha-D-Glucose 6-phosphate ketol-isomerase, EC 5.3.1.9
   6-O-phosphonato-alpha-D-glucopyranose <-> 6-O-phosphonato-beta-D-fructofuranose  (cytosol)
   Genes: NZ_CP016278_1_2470790_2469285

Subsystem: UDP-N-acetyl-D-glucosamine biosynthesis II